Lactobacillus plantarum strain PC520 (Tjmoutinho/Lactobacillus): Starch and sucrose metabolism
Organism: Lactiplantibacillus plantarum
10 reactions and 15 genes.
The model file names no subsystems; reactions are grouped by the subsystem or pathway that their identifiers have in BiGG, VMH, KEGG or MetaCyc, so a group may be only a fragment of its pathway.

1. ATP:alpha-D-glucose-1-phosphate adenylyltransferase (rxn00695_c), EC 2.7.7.27
   ATP + Glucose-1-phosphate <-> PPi + ADPglucose  (cytosol)
   Genes: 1590_._601_._peg_._367 and 1590_._601_._peg_._368

2. alpha,alpha-Trehalose:orthophosphate beta-D-glucosyltransferase (rxn01966_c), EC 2.4.1.64
   Phosphate + TRHL <-> D-Glucose + beta-D-Glucose 1-phosphate  (cytosol)
   Genes: 1590_._601_._peg_._2008 or 1590_._601_._peg_._507

3. Maltose:phosphate 1-beta-D-glucosyltransferase (rxn01132_c), EC 2.4.1.8
   Phosphate + Maltose <-> D-Glucose + beta-D-Glucose 1-phosphate  (cytosol)
   Genes: 1590_._601_._peg_._2008 or 1590_._601_._peg_._507

4. alpha,alpha-Trehalose-6-phosphate phosphoglucohydrolase (rxn00606_c), EC 3.2.1.122, 3.2.1.93
   H2O + Trehalose 6-phosphate <-> D-Glucose + D-glucose-6-phosphate  (cytosol)
   Genes: 1590_._601_._peg_._2534 or 1590_._601_._peg_._579

5. Maltodextrin glucosidase (maltotriose) (rxn05746_c), EC 2.4.1.8, 3.2.1.20
   H2O + Amylotriose <-> D-Glucose + Maltose  (cytosol)
   Genes: 1590_._601_._peg_._500 or 1590_._601_._peg_._514 or 1590_._601_._peg_._518

6. maltose glucohydrolase (rxn00022_c), EC 3.2.1.20
   H2O + Maltose -> 2 D-Glucose  (cytosol)
   Genes: (1590_._601_._peg_._500 or 1590_._601_._peg_._514 or 1590_._601_._peg_._518) or 1590_._601_._peg_._199 or 1590_._601_._peg_._295

7. beta-D-Glucose 1-phosphate 1,6-phosphomutase (rxn01967_c), EC 5.4.2.6
   beta-D-Glucose 1-phosphate <-> beta-D-Glucose 6-phosphate  (cytosol)
   Genes: (1590_._601_._peg_._375 or 1590_._601_._peg_._405) or (1590_._601_._peg_._375 or 1590_._601_._peg_._405)

8. cellobiose glucohydrolase (rxn00020_c), EC 3.2.1.21
   H2O + CELB -> 2 beta-D-Glucose  (cytosol)
   Genes: 1590_._601_._peg_._293

9. 3-phospho-D-glyceroyl-phosphate:alpha-D-glucose-1-phosphate 6-phosphotransferase (rxn01215_c), EC 2.7.1.106
   H+ + Glucose-1-phosphate + 1,3-Bisphospho-D-glycerate <-> 3-Phosphoglycerate + alpha-D-glucose-1,6-biphosphate  (cytosol)
   Genes: 1590_._601_._peg_._2156

10. cellobiose glucohydrolase (rxn00222_c), EC 3.2.1.21, 3.2.1.74
   H2O + CELB -> 2 D-Glucose  (cytosol)
   Genes: 1590_._601_._peg_._293

Genes: 1590_._601_._peg_._500, 1590_._601_._peg_._514, 1590_._601_._peg_._518, 1590_._601_._peg_._199, 1590_._601_._peg_._295, 1590_._601_._peg_._367, 1590_._601_._peg_._368, 1590_._601_._peg_._2008, 1590_._601_._peg_._507, 1590_._601_._peg_._293, 1590_._601_._peg_._2156, 1590_._601_._peg_._375, 1590_._601_._peg_._405, 1590_._601_._peg_._2534, 1590_._601_._peg_._579